Pathway: Thiamine metabolism - Mycobacterium tuberculosis 7199-99
KEGG pathway mtub00730
Organism: Mycobacterium tuberculosis 7199-99 (Prokaryotes > Bacteria > Actinomycetota > Mycobacterium)
Projected from a reference pathway through KEGG orthologs, so not all of it need apply to this organism.
Only part of this genome's gene assignments is listed here.
Class: Metabolism > Metabolism of cofactors and vitamins

[Thiamine biosynthesis, prokaryotes, AIR (+ DXP/glycine) => TMP/TPP (module M00895, partly present)]
Step 1: Sulfur-carrier protein => Adenylyl-[sulfur-carrier protein]. Reaction R07459.
Step 2: Adenylyl-[sulfur-carrier protein] => Thiocarboxy-[sulfur-carrier protein]. Reaction R07461.
Step 3: New starting compound: Glycine => Iminoglycine. Glycine + Oxygen <=> Iminoglycine + Hydrogen peroxide (R07463, EC 1.4.3.19). Catalysed by glycine oxidase: MT7199_0422.
Step 4: 1-Deoxy-D-xylulose 5-phosphate + Iminoglycine + Thiocarboxy-[sulfur-carrier protein] => 2-[(2R,5Z)-2-Carboxy-4-methylthiazol-5(2H)-ylidene]ethyl phosphate. 1-Deoxy-D-xylulose 5-phosphate + Iminoglycine + Thiocarboxy-[sulfur-carrier protein] <=> 2-[(2R,5Z)-2-Carboxy-4-methylthiazol-5(2H)-ylidene]ethyl phosphate + Sulfur-carrier protein + 2 H2O (R10247, EC 2.8.1.10). Catalysed by thiazole synthase: MT7199_0424.
Step 5: 2-[(2R,5Z)-2-Carboxy-4-methylthiazol-5(2H)-ylidene]ethyl phosphate => 2-(2-Carboxy-4-methylthiazol-5-yl)ethyl phosphate. Reaction R09977.
Step 6: New starting compound: Aminoimidazole ribotide => 4-Amino-2-methyl-5-(phosphooxymethyl)pyrimidine. Aminoimidazole ribotide + S-Adenosyl-L-methionine <=> 4-Amino-2-methyl-5-(phosphooxymethyl)pyrimidine + 5'-Deoxyadenosine + L-Methionine + Formate + CO (R03472, EC 4.1.99.17). Catalysed by phosphomethylpyrimidine synthase: MT7199_0430.
Step 7: 4-Amino-2-methyl-5-(phosphooxymethyl)pyrimidine => 4-Amino-5-hydroxymethyl-2-methylpyrimidine diphosphate. ATP + 4-Amino-2-methyl-5-(phosphooxymethyl)pyrimidine <=> ADP + 4-Amino-5-hydroxymethyl-2-methylpyrimidine diphosphate (R04509, EC 2.7.4.7). Catalysed by hydroxymethylpyrimidine/phosphomethylpyrimidine kinase: thiD (MT7199_0429).
Step 8: 4-Amino-5-hydroxymethyl-2-methylpyrimidine diphosphate + 2-(2-Carboxy-4-methylthiazol-5-yl)ethyl phosphate => Thiamin monophosphate. 4-Amino-5-hydroxymethyl-2-methylpyrimidine diphosphate + 2-(2-Carboxy-4-methylthiazol-5-yl)ethyl phosphate <=> Thiamin monophosphate + Diphosphate + CO2 (R10712, EC 2.5.1.3). Catalysed by thiamine-phosphate pyrophosphorylase: MT7199_0421.
Step 9: Thiamin monophosphate => Thiamin diphosphate. ATP + Thiamin monophosphate <=> ADP + Thiamin diphosphate (R00617, EC 2.7.4.16). Catalysed by thiamine-monophosphate kinase: MT7199_3013.

[Thiamine salvage pathway, HMP/HET => TMP (module M00899, partly present)]
Step 1: 5-(2-Hydroxyethyl)-4-methylthiazole => 4-Methyl-5-(2-phosphooxyethyl)thiazole. Reaction R04448.
Step 2: New starting compound: 4-Amino-5-hydroxymethyl-2-methylpyrimidine => 4-Amino-2-methyl-5-(phosphooxymethyl)pyrimidine. ATP + 4-Amino-5-hydroxymethyl-2-methylpyrimidine <=> ADP + 4-Amino-2-methyl-5-(phosphooxymethyl)pyrimidine (R03471, EC 2.7.1.49). Catalysed by hydroxymethylpyrimidine/phosphomethylpyrimidine kinase: thiD.
Step 3: 4-Amino-2-methyl-5-(phosphooxymethyl)pyrimidine => 4-Amino-5-hydroxymethyl-2-methylpyrimidine diphosphate. Reaction R04509 (thiD), as in step 7 of module M00895.
Step 4: 4-Amino-5-hydroxymethyl-2-methylpyrimidine diphosphate + 4-Methyl-5-(2-phosphooxyethyl)thiazole => Thiamin monophosphate. 4-Amino-5-hydroxymethyl-2-methylpyrimidine diphosphate + 4-Methyl-5-(2-phosphooxyethyl)thiazole <=> Diphosphate + Thiamin monophosphate (R03223, EC 2.5.1.3). Catalysed by thiamine-phosphate pyrophosphorylase: MT7199_0421.

[Further reactions]
Thiamin monophosphate => Thiamine. Thiamin monophosphate + H2O <=> Thiamine + Orthophosphate (R02135, EC 3.1.3.100). Catalysed by ribosome biogenesis GTPase / thiamine phosphate phosphatase: MT7199_3270.
Thiamin diphosphate => Thiamin monophosphate. Thiamin diphosphate + H2O <=> Thiamin monophosphate + Orthophosphate (R00615, EC 3.6.1.-). Catalysed by ribosome biogenesis GTPase / thiamine phosphate phosphatase: MT7199_3270.
Thiamin diphosphate => Thiamin triphosphate. Thiamin diphosphate + ADP <=> Thiamin triphosphate + AMP (R11319, EC 2.7.4.3). Catalysed by adenylate kinase: MT7199_0752.
D-Glyceraldehyde 3-phosphate + Pyruvate => 1-Deoxy-D-xylulose 5-phosphate. Pyruvate + D-Glyceraldehyde 3-phosphate <=> 1-Deoxy-D-xylulose 5-phosphate + CO2 (R05636, EC 2.2.1.7). Catalysed by 1-deoxy-D-xylulose-5-phosphate synthase: MT7199_2714, MT7199_3427.
[Enzyme]-cysteine + L-Cysteine => [Enzyme]-S-sulfanylcysteine. [Enzyme]-cysteine + L-Cysteine <=> [Enzyme]-S-sulfanylcysteine + L-Alanine (R07460, EC 2.8.1.7). Catalysed by cysteine desulfurase: MT7199_3059.
